One subsystem of AGORA2 Lactobacillus reuteri 100 23, a genome-scale metabolic model of Lactobacillus reuteri 100 23, version 2.01: 4 reactions and 2 genes.
Reactions are grouped by the subsystem they have in other AGORA2 strains.

- 1D-1-Guanidino-3-amino-1,3-dideoxy-scyllo-inositol + Pyruvate <=> 1D-1-Guanidino-1-deoxy-3-dehydro-scyllo-inositol + L-alanine in the cytoplasm. 1D-1-Guanidino-3-amino-1,3-dideoxy-scyllo-inositol:pyruvate aminotransferase, encoded by LREU23DRAFT_RS09160.
- H2O + 1D-myo-inositol 1-phosphate(2-) => myo-inositol + phosphate in the cytoplasm. Myo-Inositol 1-Phosphatase (EC 3.1.3.25), encoded by LREU23DRAFT_RS10830.
- H2O + 1D-myo-inositol 3-phosphate(2-) => myo-inositol + phosphate in the cytoplasm. Myo-Inositol 3-Phosphatase (EC 3.1.3.25), encoded by LREU23DRAFT_RS10830.
- H2O + 1D-myo-inositol 4-phosphate(2-) => myo-inositol + phosphate in the cytoplasm. Myo-Inositol 4-Phosphatase (EC 3.1.3.25), encoded by LREU23DRAFT_RS10830.

Genes: LREU23DRAFT_RS09160, LREU23DRAFT_RS10830

Subsystem: Inositol phosphate metabolism